A KEGG organism pathway
Organism: Bifidobacterium longum NCC2705 (Prokaryotes > Bacteria > Actinomycetota > Bifidobacterium)
Derived from the reference map by orthology, which does not show that the pathway is active here.

Reaction sequence 1
1. L-Aspartate => 4-Phospho-L-aspartate. ATP + L-Aspartate <=> ADP + 4-Phospho-L-aspartate (R00480, EC 2.7.2.4). Catalysed by aspartate kinase: askA (BL0494).
2. 4-Phospho-L-aspartate => L-Aspartate 4-semialdehyde. L-Aspartate 4-semialdehyde + Orthophosphate + NADP+ <=> 4-Phospho-L-aspartate + NADPH + H+ (R02291, EC 1.2.1.11). Catalysed by aspartate-semialdehyde dehydrogenase: asd (BL0492).
3. L-Aspartate 4-semialdehyde <=> L-Homoserine. L-Homoserine + NAD+ <=> L-Aspartate 4-semialdehyde + NADH + H+ (R01773, EC 1.1.1.3). Catalysed by homoserine dehydrogenase: thrA (BL1274). Alternatively: L-Homoserine + NADP+ <=> L-Aspartate 4-semialdehyde + NADPH + H+ (R01775, EC 1.1.1.3). Catalysed by homoserine dehydrogenase: thrA.
4. L-Homoserine => O-Phospho-L-homoserine. ATP + L-Homoserine <=> ADP + O-Phospho-L-homoserine (R01771, EC 2.7.1.39). Catalysed by homoserine kinase: thrB (BL1275).
5. O-Phospho-L-homoserine => L-Threonine. O-Phospho-L-homoserine + H2O <=> L-Threonine + Orthophosphate (R01466, EC 4.2.3.1). Catalysed by threonine synthase: thrC (BL1036).

Reaction sequence 2
1. 3-Phospho-D-glycerate <=> 3-Phosphonooxypyruvate. 3-Phospho-D-glycerate + NAD+ <=> 3-Phosphonooxypyruvate + NADH + H+ (R01513, EC 1.1.1.95). Catalysed by D-3-phosphoglycerate dehydrogenase / 2-oxoglutarate reductase: serA (BL1313).
2. 3-Phosphonooxypyruvate <=> O-Phospho-L-serine. O-Phospho-L-serine + 2-Oxoglutarate <=> 3-Phosphonooxypyruvate + L-Glutamate (R04173, EC 2.6.1.52). Catalysed by phosphoserine aminotransferase: serC (BL1660).
3. O-Phospho-L-serine => L-Serine. O-Phospho-L-serine + H2O <=> L-Serine + Orthophosphate (R00582, EC 3.1.3.3). Catalysed by phosphoserine phosphatase: serB (BL1792).

Further reactions
  Glycine <=> L-Serine. 5,10-Methylenetetrahydrofolate + Glycine + H2O <=> Tetrahydrofolate + L-Serine (R00945, EC 2.1.2.1). Catalysed by glycine hydroxymethyltransferase: glyA (BL1035).
  L-Serine => Pyruvate. L-Serine <=> Pyruvate + Ammonia (R00220, EC 4.3.1.17, 4.3.1.19). Catalysed by L-serine dehydratase: sdaA (BL1017); threonine dehydratase: tdcB (BL1527).
  L-Serine + L-Homocysteine => L-Cystathionine. L-Serine + L-Homocysteine <=> L-Cystathionine + H2O (R01290, EC 4.2.1.22). Catalysed by cystathionine beta-synthase: cbsSV (BL1156).
  Dihydrolipoylprotein => Lipoylprotein. Dihydrolipoylprotein + NAD+ <=> Lipoylprotein + NADH + H+ (R03815, EC 1.8.1.4). Catalysed by dihydrolipoyl dehydrogenase: pdhD (BL1074).
  L-Threonine <=> Glycine. L-Threonine <=> Glycine + Acetaldehyde (R00751, EC 4.1.2.48). Catalysed by threonine aldolase: BL1103.
  Glycine <=> L-Allothreonine. L-Allothreonine <=> Glycine + Acetaldehyde (R06171, EC 4.1.2.48). Catalysed by threonine aldolase: BL1103.
  L-Threonine => 2-Oxobutanoate. L-Threonine <=> 2-Oxobutanoate + Ammonia (R00996, EC 4.3.1.19). Catalysed by threonine dehydratase: tdcB.
  L-Serine => L-Cysteine. L-Serine + Hydrogen sulfide <=> L-Cysteine + H2O (R00891, EC 4.2.1.22). Catalysed by cystathionine beta-synthase: cbsSV.
  L-Serine => L-Tryptophan. L-Serine + Indoleglycerol phosphate <=> L-Tryptophan + D-Glyceraldehyde 3-phosphate + H2O (R02722, EC 4.2.1.20). Catalysed by tryptophan synthase alpha chain: trpA (BL0755); tryptophan synthase beta chain: trpBC (BL0756).
  D-Glycerate => 2-Phospho-D-glycerate. D-Glycerate + ATP <=> 2-Phospho-D-glycerate + ADP (R08572, EC 2.7.1.165). Catalysed by glycerate 2-kinase: glxK (BL0845).
  2-Phospho-D-glycerate <=> 3-Phospho-D-glycerate (R01518, EC 5.4.2.11). Catalysed by 2,3-bisphosphoglycerate-dependent phosphoglycerate mutase: BL1447, gpm (BL1656).

Other genes on the map
  gcvH (BL1221): glycine cleavage system H protein [K02437]

This pathway is Glycine, serine and threonine metabolism - Bifidobacterium longum NCC2705.
KEGG pathway blo00260
Class: Metabolism > Amino acid metabolism

Modules complete in this genome
  Serine biosynthesis, glycerate-3P => serine (M00020)
  Threonine biosynthesis, aspartate => homoserine => threonine (M00018)
